eciML1515_PRESTO (HanhanXioyoge/ECOMAP): Reactions with no subsystem (part 2 of 9)
Organism: Escherichia coli str. K-12 substr. MG1655
2435 reactions and 492 genes.

- Guanine + Alpha-D-Ribose 1-phosphate + 0.0524525 prot_P45563 -> Guanosine + Phosphate in the cytosol. Purine-nucleoside phosphorylase (Guanosine) (reversible) (EC 2.4.2.15, 2.4.2.1), encoded by xapA.
- Guanosine + Phosphate + 0.0790038 prot_P45563 -> Guanine + Alpha-D-Ribose 1-phosphate in the cytosol. Purine-nucleoside phosphorylase (Guanosine) (EC 2.4.2.15, 2.4.2.1), encoded by xapA.
- Guanine + 5-Phospho-alpha-D-ribose 1-diphosphate + 0.0498884 prot_P0A9M2 -> GMP + Diphosphate in the cytosol. Guanine phosphoribosyltransferase (EC 2.4.2.8, 2.4.2.7, 2.4.2.22), encoded by hpt.
- GMP + H2O + 0.00987084 prot_P0A840 -> Guanosine + Phosphate in the cytosol. 5'-nucleotidase (GMP) (EC 3.1.3.5), encoded by umpG.
- Guanosine + Phosphate + 0.0687162 prot_P0ABP8 -> Guanine + Alpha-D-Ribose 1-phosphate in the cytosol. Purine-nucleoside phosphorylase (Guanosine) (EC 2.4.2.15, 2.4.2.1), encoded by deoD.
- Guanine + 5-Phospho-alpha-D-ribose 1-diphosphate + 0.168363 prot_P0A9M5 -> GMP + Diphosphate in the cytosol. Guanine phosphoribosyltransferase (EC 2.4.2.8, 2.4.2.7, 2.4.2.22), encoded by gpt.
- GMP + H2O + 0.00932005 prot_P64636 -> Guanosine + Phosphate in the cytosol. 5'-nucleotidase (GMP) (EC 3.1.3.5), encoded by yrfG.
- GMP + H2O + 0.00743248 prot_P76514 -> Guanosine + Phosphate in the cytosol. 5'-nucleotidase (GMP) (EC 3.1.3.5), encoded by yfdR.
- GMP + H2O + 0.00996734 prot_P0AF24 -> Guanosine + Phosphate in the cytosol. 5'-nucleotidase (GMP) (EC 3.1.3.5), encoded by umpH.
- Guanine + Alpha-D-Ribose 1-phosphate + 0.0456224 prot_P0ABP8 -> Guanosine + Phosphate in the cytosol. Purine-nucleoside phosphorylase (Guanosine) (reversible) (EC 2.4.2.15, 2.4.2.1), encoded by deoD.
- DGMP + H2O + 31.5389 prot_P76491 -> Deoxyguanosine + Phosphate in the cytosol. 5'-nucleotidase (dGMP) (EC 3.1.3.5, 3.1.3.89), encoded by yfbR.
- DGMP + H2O + 0.00932005 prot_P64636 -> Deoxyguanosine + Phosphate in the cytosol. 5'-nucleotidase (dGMP) (EC 3.1.3.5, 3.1.3.89), encoded by yrfG.
- DGMP + H2O + 0.00743248 prot_P76514 -> Deoxyguanosine + Phosphate in the cytosol. 5'-nucleotidase (dGMP) (EC 3.1.3.5, 3.1.3.89), encoded by yfdR.
- DGTP + H2O + 0.0238812 prot_P0AEY3 -> DGMP + H+ + Diphosphate in the cytosol. Nucleoside triphosphate pyrophosphorylase (dgtp) (EC 3.6.1.-, 3.6.1.19, 3.6.1.9), encoded by mazG.
- 2 Flavodoxin reduced + GTP + 2 H+ + 0.00870911 prot_P0ABY4 + 0.0353771 prot_P28903 -> DGTP + 2 Flavodoxin semi oxidized + H2O in the cytosol. Ribonucleoside-triphosphate reductase (GTP) (flavodoxin), encoded by fldB and nrdD.
- 2 Flavodoxin reduced + GTP + 2 H+ + 0.0105433 prot_P61949 + 0.0148243 prot_P28861 + 0.00931944 prot_P0A9N8 + 0.0427473 prot_P28903 -> DGTP + 2 Flavodoxin semi oxidized + H2O in the cytosol. Ribonucleoside-triphosphate reductase (GTP) (flavodoxin), encoded by fpr and fldA and nrdD and nrdG.
- 2 Flavodoxin reduced + GTP + 2 H+ + 0.00872546 prot_P61949 + 0.0353771 prot_P28903 -> DGTP + 2 Flavodoxin semi oxidized + H2O in the cytosol. Ribonucleoside-triphosphate reductase (GTP) (flavodoxin), encoded by fldA and nrdD.
- CTP + 2 Flavodoxin reduced + 2 H+ + 0.0105433 prot_P61949 + 0.0148243 prot_P28861 + 0.00931944 prot_P0A9N8 + 0.0427473 prot_P28903 -> DCTP + 2 Flavodoxin semi oxidized + H2O in the cytosol. Ribonucleoside-triphosphate reductase (CTP) (flavodoxin), encoded by fpr and fldA and nrdD and nrdG.
- ADP + DCTP + 0.00314229 prot_P69441 -> ATP + DCDP in the cytosol. Nucleoside-diphosphate kinase (ATP:dCDP) (reversible) (EC 2.7.4.6), encoded by adk.
- ATP + DCDP + 0.00314229 prot_P69441 -> ADP + DCTP in the cytosol. Nucleoside-diphosphate kinase (ATP:dCDP) (EC 2.7.4.6), encoded by adk.
- ADP + DCTP + 0.00206009 prot_P0A763 -> ATP + DCDP in the cytosol. Nucleoside-diphosphate kinase (ATP:dCDP) (reversible) (EC 2.7.4.6), encoded by ndk.
- ATP + DCDP + 0.00206009 prot_P0A763 -> ADP + DCTP in the cytosol. Nucleoside-diphosphate kinase (ATP:dCDP) (EC 2.7.4.6), encoded by ndk.
- DCTP + H2O + 0.261351 prot_P52006 -> DCMP + H+ + Diphosphate in the cytosol. Nucleoside triphosphate pyrophosphorylase (dctp) (EC 3.6.1.9, 3.6.1.12, 3.6.1.65), encoded by nudI.
- DCMP + H2O + 0.00987084 prot_P0A840 -> Deoxycytidine + Phosphate in the cytosol. 5'-nucleotidase (dCMP) (EC 3.1.3.5, 3.1.3.89), encoded by umpG.
- DCMP + H2O + 27.4251 prot_P76491 -> Deoxycytidine + Phosphate in the cytosol. 5'-nucleotidase (dCMP) (EC 3.1.3.5, 3.1.3.89), encoded by yfbR.
- DCMP + H2O + 0.00743248 prot_P76514 -> Deoxycytidine + Phosphate in the cytosol. 5'-nucleotidase (dCMP) (EC 3.1.3.5, 3.1.3.89), encoded by yfdR.
- DCTP + H2O + 0.485504 prot_P0AEY3 -> DCMP + H+ + Diphosphate in the cytosol. Nucleoside triphosphate pyrophosphorylase (dctp) (EC 3.6.1.9, 3.6.1.12, 3.6.1.65), encoded by mazG.
- DCTP + H2O + 0.240109 prot_P77788 -> DCMP + H+ + Diphosphate in the cytosol. Nucleoside triphosphate pyrophosphorylase (dctp) (EC 3.6.1.9, 3.6.1.12, 3.6.1.65), encoded by nudG.
- CTP + 2 Flavodoxin reduced + 2 H+ + 0.0105235 prot_P0ABY4 + 0.0148243 prot_P28861 + 0.00931944 prot_P0A9N8 + 0.0427473 prot_P28903 -> DCTP + 2 Flavodoxin semi oxidized + H2O in the cytosol. Ribonucleoside-triphosphate reductase (CTP) (flavodoxin), encoded by fpr and fldB and nrdD and nrdG.
- CTP + 2 Flavodoxin reduced + 2 H+ + 0.00870911 prot_P0ABY4 + 0.0353771 prot_P28903 -> DCTP + 2 Flavodoxin semi oxidized + H2O in the cytosol. Ribonucleoside-triphosphate reductase (CTP) (flavodoxin), encoded by fldB and nrdD.
- CTP + 2 Flavodoxin reduced + 2 H+ + 0.00872546 prot_P61949 + 0.0353771 prot_P28903 -> DCTP + 2 Flavodoxin semi oxidized + H2O in the cytosol. Ribonucleoside-triphosphate reductase (CTP) (flavodoxin), encoded by fldA and nrdD.
- 2 Flavodoxin reduced + 2 H+ + UTP + 0.0105433 prot_P61949 + 0.0148243 prot_P28861 + 0.00931944 prot_P0A9N8 + 0.0427473 prot_P28903 -> DUTP + 2 Flavodoxin semi oxidized + H2O in the cytosol. Ribonucleoside-triphosphate reductase (UTP) (flavodoxin), encoded by fpr and fldA and nrdD and nrdG.
- DUTP + H2O + 0.411288 prot_P06968 -> DUMP + H+ + Diphosphate in the cytosol. DUTP diphosphatase (EC 3.6.1.-, 3.6.1.23, 3.6.1.9), encoded by dut.
- DUMP + H2O + 0.00987084 prot_P0A840 -> Deoxyuridine + Phosphate in the cytosol. 5'-nucleotidase (dUMP) (EC 3.1.3.5, 3.1.3.89), encoded by umpG.
- DUMP + H2O + 0.328414 prot_P0A8Y1 -> Deoxyuridine + Phosphate in the cytosol. 5'-nucleotidase (dUMP) (EC 3.1.3.5, 3.1.3.89), encoded by yjjG.
- DUMP + H2O + 27.4251 prot_P76491 -> Deoxyuridine + Phosphate in the cytosol. 5'-nucleotidase (dUMP) (EC 3.1.3.5, 3.1.3.89), encoded by yfbR.
- DUMP + H2O + 0.00743248 prot_P76514 -> Deoxyuridine + Phosphate in the cytosol. 5'-nucleotidase (dUMP) (EC 3.1.3.5, 3.1.3.89), encoded by yfdR.
- DUTP + H2O + 0.0780017 prot_P52006 -> DUMP + H+ + Diphosphate in the cytosol. DUTP diphosphatase (EC 3.6.1.-, 3.6.1.23, 3.6.1.9), encoded by nudI.
- ADP + DUTP + 0.00314229 prot_P69441 -> ATP + DUDP in the cytosol. Nucleoside-diphosphate kinase (ATP:dUDP) (reversible) (EC 2.7.4.6), encoded by adk.
- ATP + DUDP + 0.00314229 prot_P69441 -> ADP + DUTP in the cytosol. Nucleoside-diphosphate kinase (ATP:dUDP) (EC 2.7.4.6), encoded by adk.
- ADP + DUTP + 0.00206009 prot_P0A763 -> ATP + DUDP in the cytosol. Nucleoside-diphosphate kinase (ATP:dUDP) (reversible) (EC 2.7.4.6), encoded by ndk.
- ATP + DUDP + 0.00206009 prot_P0A763 -> ADP + DUTP in the cytosol. Nucleoside-diphosphate kinase (ATP:dUDP) (EC 2.7.4.6), encoded by ndk.
- 2 Flavodoxin reduced + 2 H+ + UTP + 0.0105235 prot_P0ABY4 + 0.0148243 prot_P28861 + 0.00931944 prot_P0A9N8 + 0.0427473 prot_P28903 -> DUTP + 2 Flavodoxin semi oxidized + H2O in the cytosol. Ribonucleoside-triphosphate reductase (UTP) (flavodoxin), encoded by fpr and fldB and nrdD and nrdG.
- 2 Flavodoxin reduced + 2 H+ + UTP + 0.00872546 prot_P61949 + 0.0353771 prot_P28903 -> DUTP + 2 Flavodoxin semi oxidized + H2O in the cytosol. Ribonucleoside-triphosphate reductase (UTP) (flavodoxin), encoded by fldA and nrdD.
- 2 Flavodoxin reduced + 2 H+ + UTP + 0.00870911 prot_P0ABY4 + 0.0353771 prot_P28903 -> DUTP + 2 Flavodoxin semi oxidized + H2O in the cytosol. Ribonucleoside-triphosphate reductase (UTP) (flavodoxin), encoded by fldB and nrdD.
- Coenzyme A + Pyruvate + 0.612066 prot_P0A9N4 + 1.86493 prot_P42632 -> Acetyl-CoA + Formate in the cytosol. Pyruvate formate lyase (EC 2.3.1.54), encoded by pflA and tdcE.
- Formate + H+ + 0.130947 prot_P23481 + 0.429022 prot_P23482 + 0.203088 prot_P77858 + 0.305912 prot_P77416 + 0.138082 prot_P0AEW1 + 0.335537 prot_P77437 + 0.374643 prot_P77329 + 0.119155 prot_P77423 + 0.166099 prot_P77668 + 0.0920722 prot_P77453 + 0.469162 prot_P07658 -> CO2 + Hydrogen in the cytosol. Formate-hydrogen lyase, encoded by fdhF and hyfI and hyfG and hyfE and hyfB and hyfC and hyfF and hyfJ and hyfH and hyfD and hyfA. Closed in the default model.
- Hydrogen [cytosol] + 2 H+ [cytosol] + Ubiquinone-8 [cytosol] + 0.491281 prot_P0ACE0 [cytosol] + 0.342783 prot_P37180 [cytosol] + 0.283042 prot_P0AAJ8 [cytosol] + 0.31173 prot_P69741 [cytosol] -> 2 H+ [periplasm] + Ubiquinol-8 [cytosol]. Hydrogenase (ubiquinone-8: 2 protons) (periplasm), encoded by hybC and hybO and hybA and hybB.
- Hydrogen [cytosol] + 2 H+ [cytosol] + Ubiquinone-8 [cytosol] + 0.395863 prot_P16433 [cytosol] + 0.287138 prot_P16432 [cytosol] + 0.918718 prot_P16431 [cytosol] + 0.46698 prot_P16430 [cytosol] + 0.905951 prot_P16429 [cytosol] + 0.309251 prot_P0AAK1 [cytosol] -> 2 H+ [periplasm] + Ubiquinol-8 [cytosol]. Hydrogenase (ubiquinone-8: 2 protons) (periplasm), encoded by hycD and hycC and hycB and hycF and hycE and hycG.
- Hydrogen [cytosol] + 2 H+ [cytosol] + Menaquinone 8 [cytosol] + 0.491281 prot_P0ACE0 [cytosol] + 0.342783 prot_P37180 [cytosol] + 0.283042 prot_P0AAJ8 [cytosol] + 0.31173 prot_P69741 [cytosol] -> 2 H+ [periplasm] + Menaquinol 8 [cytosol]. Hydrogenase (menaquinone8: 2 protons) (periplasm), encoded by hybC and hybO and hybA and hybB.
- Dimethyl sulfoxide + Menaquinol 8 + 0.914212 prot_P77374 + 0.91632 prot_P77783 + 0.231679 prot_P0AAJ1 + 0.31082 prot_P76173 -> Dimethyl sulfide + H2O + Menaquinone 8 in the cytosol. Dimethyl sulfoxide reductase (Menaquinol 8), encoded by ynfG and ynfH and ynfF and ynfE.
- Formate [periplasm] + 2 H+ [cytosol] + Menaquinone 8 [cytosol] + 7.84465 prot_P24183 [cytosol] + 2.23882 prot_P0AAJ3 [cytosol] + 1.76167 prot_P0AEK7 [cytosol] -> CO2 [periplasm] + H+ [periplasm] + Menaquinol 8 [cytosol]. Formate Dehydrogenase (menaquinone-8) (periplasm), encoded by fdnG and fdnI and fdnH.
- Dimethyl sulfoxide + Menaquinol 8 + 0.0534273 prot_P18775 + 0.013516 prot_P18776 + 0.0182187 prot_P18777 -> Dimethyl sulfide + H2O + Menaquinone 8 in the cytosol. Dimethyl sulfoxide reductase (Menaquinol 8), encoded by dmsB and dmsC and dmsA.
- Formate [periplasm] + 2 H+ [cytosol] + Menaquinone 8 [cytosol] + 0.0186919 prot_P0AEL0 [cytosol] + 0.0251443 prot_P0AAJ5 [cytosol] + 0.0854976 prot_P32176 [cytosol] -> CO2 [periplasm] + H+ [periplasm] + Menaquinol 8 [cytosol]. Formate Dehydrogenase (menaquinone-8) (periplasm), encoded by fdoH and fdoG and fdoI.
- 2 H+ [cytosol] + Menaquinol 8 [cytosol] + Nitrate [cytosol] + 0.106283 prot_P0AF32 [cytosol] + 0.106867 prot_P19317 [cytosol] + 0.239208 prot_P19318 [cytosol] + 0.572823 prot_P19319 [cytosol] -> H2O [cytosol] + 2 H+ [periplasm] + Menaquinone 8 [cytosol] + Nitrite [cytosol]. Nitrate reductase (Menaquinol-8) (periplasm), encoded by narY and narZ and narW and narV.
- L-Lactate + Menaquinone 8 + 0.0152713 prot_P77252 + 0.0311557 prot_P77536 + 0.0148068 prot_P77433 -> Menaquinol 8 + Pyruvate in the cytosol. L-Lactate dehydrogenase (menaquinone) (EC 1.1.2.3), encoded by ykgE and ykgG and ykgF.
- 2 H+ [cytosol] + Menaquinol 8 [cytosol] + Nitrate [cytosol] + 0.573893 prot_P09152 [cytosol] + 0.237198 prot_P11349 [cytosol] + 0.108043 prot_P0AF26 [cytosol] + 0.104154 prot_P11350 [cytosol] -> H2O [cytosol] + 2 H+ [periplasm] + Menaquinone 8 [cytosol] + Nitrite [cytosol]. Nitrate reductase (Menaquinol-8) (periplasm), encoded by narG and narI and narJ and narH.
- L-Lactate + Menaquinone 8 + 0.0250928 prot_P33232 -> Menaquinol 8 + Pyruvate in the cytosol. L-Lactate dehydrogenase (menaquinone) (EC 1.1.2.3), encoded by lldD.
- H+ + Menaquinol 8 + Trimethylamine N-oxide + 0.0208735 prot_P18775 + 0.00528055 prot_P18776 + 0.00711785 prot_P18777 -> H2O + Menaquinone 8 + Trimethylamine in the cytosol. Trimethylamine N-oxide reductase (menaquinol 8), encoded by dmsB and dmsC and dmsA.
- H+ + Menaquinone 8 + Nicotinamide adenine dinucleotide - reduced + 424.364 prot_P00393 -> Menaquinol 8 + Nicotinamide adenine dinucleotide in the cytosol. NADH dehydrogenase (menaquinone-8 & 0 protons), encoded by ndh.
- H+ + Menaquinol 8 + Trimethylamine N-oxide + 0.00404193 prot_P77374 + 0.00405125 prot_P77783 + 0.0010243 prot_P0AAJ1 + 0.0013742 prot_P76173 -> H2O + Menaquinone 8 + Trimethylamine in the cytosol. Trimethylamine N-oxide reductase (menaquinol 8), encoded by ynfG and ynfH and ynfF and ynfE.
- H+ + Menaquinone 8 + Nicotinamide adenine dinucleotide - reduced + 0.0838153 prot_P0AGE6 -> Menaquinol 8 + Nicotinamide adenine dinucleotide in the cytosol. NADH dehydrogenase (menaquinone-8 & 0 protons), encoded by yieF.
- H+ + Menaquinone 8 + Nicotinamide adenine dinucleotide - reduced + 0.0151426 prot_P0A754 -> Menaquinol 8 + Nicotinamide adenine dinucleotide in the cytosol. NADH dehydrogenase (menaquinone-8 & 0 protons), encoded by kefF.
- H+ + Menaquinone 8 + Nicotinamide adenine dinucleotide - reduced + 0.650624 prot_P0A8G6 -> Menaquinol 8 + Nicotinamide adenine dinucleotide in the cytosol. NADH dehydrogenase (menaquinone-8 & 0 protons), encoded by wrbA.
- Coenzyme A + Pyruvate + 1.86545 prot_P32674 + 0.703776 prot_P32675 -> Acetyl-CoA + Formate in the cytosol. Pyruvate formate lyase (EC 2.3.1.54), encoded by pflD and pflC.
- Formate + H+ + 0.087337 prot_P16433 + 0.0633497 prot_P16432 + 0.202691 prot_P16431 + 0.103027 prot_P16430 + 0.199875 prot_P16429 + 0.0682282 prot_P0AAK1 + 0.247591 prot_P07658 -> CO2 + Hydrogen in the cytosol. Formate-hydrogen lyase, encoded by fdhF and hycD and hycC and hycB and hycF and hycE and hycG. Closed in the default model.
- 2-Demethylmenaquinone 8 [cytosol] + Hydrogen [cytosol] + 2 H+ [cytosol] + 0.625396 prot_P0ACE0 [cytosol] + 0.436359 prot_P37180 [cytosol] + 0.36031 prot_P0AAJ8 [cytosol] + 0.396828 prot_P69741 [cytosol] -> 2-Demethylmenaquinol 8 [cytosol] + 2 H+ [periplasm]. Hydrogenase (Demethylmenaquinone-8: 2 protons) (periplasm) (EC 1.18.99.1), encoded by hybC and hybO and hybA and hybB.
- Coenzyme A + Pyruvate + 0.612066 prot_P0A9N4 + 1.85237 prot_P09373 + 0.309983 prot_P68066 -> Acetyl-CoA + Formate in the cytosol. Pyruvate formate lyase (EC 2.3.1.54), encoded by pflA and pflB and grcA.
- Acetaldehyde + H+ + Nicotinamide adenine dinucleotide - reduced + 0.00762913 prot_P0A9Q7 -> Ethanol + Nicotinamide adenine dinucleotide in the cytosol. Alcohol dehydrogenase (ethanol) (reversible) (EC 1.1.1.71, 1.1.1.1), encoded by adhE.
- Ethanol + Nicotinamide adenine dinucleotide + 0.00890065 prot_P0A9Q7 -> Acetaldehyde + H+ + Nicotinamide adenine dinucleotide - reduced in the cytosol. Alcohol dehydrogenase (ethanol) (EC 1.1.1.71, 1.1.1.1), encoded by adhE.
- Acetaldehyde + H+ + Nicotinamide adenine dinucleotide - reduced + 0.00280794 prot_P39451 -> Ethanol + Nicotinamide adenine dinucleotide in the cytosol. Alcohol dehydrogenase (ethanol) (reversible) (EC 1.1.1.71, 1.1.1.1), encoded by adhP.
- Ethanol + Nicotinamide adenine dinucleotide + 0.00327593 prot_P39451 -> Acetaldehyde + H+ + Nicotinamide adenine dinucleotide - reduced in the cytosol. Alcohol dehydrogenase (ethanol) (EC 1.1.1.71, 1.1.1.1), encoded by adhP.
- Acetaldehyde + H2O + Nicotinamide adenine dinucleotide phosphate + 0.43567 prot_P37685 -> Acetate + 2 H+ + Nicotinamide adenine dinucleotide phosphate - reduced in the cytosol. Aldehyde dehydrogenase (acetaldehyde, NADP) (EC 1.2.1.4, 1.2.1.-, 1.2.1.5), encoded by aldB.
- Acetaldehyde + H2O + Nicotinamide adenine dinucleotide phosphate + 0.325727 prot_Q46856 -> Acetate + 2 H+ + Nicotinamide adenine dinucleotide phosphate - reduced in the cytosol. Aldehyde dehydrogenase (acetaldehyde, NADP) (EC 1.2.1.4, 1.2.1.-, 1.2.1.5), encoded by yqhD.
- Acetaldehyde + H2O + Nicotinamide adenine dinucleotide phosphate + 0.24364 prot_P0AG84 -> Acetate + 2 H+ + Nicotinamide adenine dinucleotide phosphate - reduced in the cytosol. Aldehyde dehydrogenase (acetaldehyde, NADP) (EC 1.2.1.4, 1.2.1.-, 1.2.1.5), encoded by yghA.
- Acetaldehyde + H2O + Nicotinamide adenine dinucleotide phosphate + 0.227561 prot_P0AFP4 -> Acetate + 2 H+ + Nicotinamide adenine dinucleotide phosphate - reduced in the cytosol. Aldehyde dehydrogenase (acetaldehyde, NADP) (EC 1.2.1.4, 1.2.1.-, 1.2.1.5), encoded by ybbO.
- Acetaldehyde + H2O + Nicotinamide adenine dinucleotide phosphate + 0.162231 prot_P27250 -> Acetate + 2 H+ + Nicotinamide adenine dinucleotide phosphate - reduced in the cytosol. Aldehyde dehydrogenase (acetaldehyde, NADP) (EC 1.2.1.4, 1.2.1.-, 1.2.1.5), encoded by ahr.
- 3-Oxooctadecanoyl-CoA + H+ + Nicotinamide adenine dinucleotide - reduced + 0.24566 prot_P21177 -> (S)-3-Hydroxyoctadecanoyl-CoA + Nicotinamide adenine dinucleotide in the cytosol. 3-hydroxyacyl-CoA dehydrogenase (3-oxooctadecanoyl-CoA), peroxisomal (EC 1.1.1.35), encoded by fadB.
- (S)-3-Hydroxyoctadecanoyl-CoA + 0.00314328 prot_P77399 -> H2O + Trans-Octadec-2-enoyl-CoA in the cytosol. 3-hydroxyacyl-CoA dehydratase (3-hydroxyoctadecanoyl-CoA) (EC 4.2.1.134, 4.2.1.17), encoded by fadJ.
- H2O + Trans-Octadec-2-enoyl-CoA + 0.00314328 prot_P77399 -> (S)-3-Hydroxyoctadecanoyl-CoA in the cytosol. 3-hydroxyacyl-CoA dehydratase (3-hydroxyoctadecanoyl-CoA) (reversible) (EC 4.2.1.134, 4.2.1.17), encoded by fadJ.
- (S)-3-Hydroxyoctadecanoyl-CoA + 0.00324614 prot_P21177 -> H2O + Trans-Octadec-2-enoyl-CoA in the cytosol. 3-hydroxyacyl-CoA dehydratase (3-hydroxyoctadecanoyl-CoA) (EC 4.2.1.134, 4.2.1.17), encoded by fadB.
- H2O + Trans-Octadec-2-enoyl-CoA + 0.00324614 prot_P21177 -> (S)-3-Hydroxyoctadecanoyl-CoA in the cytosol. 3-hydroxyacyl-CoA dehydratase (3-hydroxyoctadecanoyl-CoA) (reversible) (EC 4.2.1.134, 4.2.1.17), encoded by fadB.
- (S)-3-Hydroxyoctadecanoyl-CoA + Nicotinamide adenine dinucleotide + 0.24566 prot_P21177 -> 3-Oxooctadecanoyl-CoA + H+ + Nicotinamide adenine dinucleotide - reduced in the cytosol. 3-hydroxyacyl-CoA dehydrogenase (3-oxooctadecanoyl-CoA), peroxisomal (reversible) (EC 1.1.1.35), encoded by fadB.
- 3-Oxooctadecanoyl-CoA + H+ + Nicotinamide adenine dinucleotide - reduced + 0.237877 prot_P77399 -> (S)-3-Hydroxyoctadecanoyl-CoA + Nicotinamide adenine dinucleotide in the cytosol. 3-hydroxyacyl-CoA dehydrogenase (3-oxooctadecanoyl-CoA), peroxisomal (EC 1.1.1.35), encoded by fadJ.
- (S)-3-Hydroxyoctadecanoyl-CoA + Nicotinamide adenine dinucleotide + 0.237877 prot_P77399 -> 3-Oxooctadecanoyl-CoA + H+ + Nicotinamide adenine dinucleotide - reduced in the cytosol. 3-hydroxyacyl-CoA dehydrogenase (3-oxooctadecanoyl-CoA), peroxisomal (reversible) (EC 1.1.1.35), encoded by fadJ.
- 3-Oxohexadecanoyl-CoA + H+ + Nicotinamide adenine dinucleotide - reduced + 0.237877 prot_P77399 -> (S)-3-Hydroxyhexadecanoyl-CoA + Nicotinamide adenine dinucleotide in the cytosol. 3-hydroxyacyl-CoA dehydrogenase (3-oxohexadecanoyl-CoA) (EC 1.1.1.35, 1.1.1.211), encoded by fadJ.
- (S)-3-Hydroxyhexadecanoyl-CoA + 0.00314328 prot_P77399 -> H2O + Trans-Hexadec-2-enoyl-CoA in the cytosol. 3-hydroxyacyl-CoA dehydratase (3-hydroxyhexadecanoyl-CoA) (EC 4.2.1.17, 4.2.1.74), encoded by fadJ.
- H2O + Trans-Hexadec-2-enoyl-CoA + 0.00314328 prot_P77399 -> (S)-3-Hydroxyhexadecanoyl-CoA in the cytosol. 3-hydroxyacyl-CoA dehydratase (3-hydroxyhexadecanoyl-CoA) (reversible) (EC 4.2.1.17, 4.2.1.74), encoded by fadJ.
- (S)-3-Hydroxyhexadecanoyl-CoA + 0.00324614 prot_P21177 -> H2O + Trans-Hexadec-2-enoyl-CoA in the cytosol. 3-hydroxyacyl-CoA dehydratase (3-hydroxyhexadecanoyl-CoA) (EC 4.2.1.17, 4.2.1.74), encoded by fadB.
- H2O + Trans-Hexadec-2-enoyl-CoA + 0.00324614 prot_P21177 -> (S)-3-Hydroxyhexadecanoyl-CoA in the cytosol. 3-hydroxyacyl-CoA dehydratase (3-hydroxyhexadecanoyl-CoA) (reversible) (EC 4.2.1.17, 4.2.1.74), encoded by fadB.
- (S)-3-Hydroxyhexadecanoyl-CoA + Nicotinamide adenine dinucleotide + 0.237877 prot_P77399 -> 3-Oxohexadecanoyl-CoA + H+ + Nicotinamide adenine dinucleotide - reduced in the cytosol. 3-hydroxyacyl-CoA dehydrogenase (3-oxohexadecanoyl-CoA) (reversible) (EC 1.1.1.35, 1.1.1.211), encoded by fadJ.
- 3-Oxohexadecanoyl-CoA + H+ + Nicotinamide adenine dinucleotide - reduced + 0.24566 prot_P21177 -> (S)-3-Hydroxyhexadecanoyl-CoA + Nicotinamide adenine dinucleotide in the cytosol. 3-hydroxyacyl-CoA dehydrogenase (3-oxohexadecanoyl-CoA) (EC 1.1.1.35, 1.1.1.211), encoded by fadB.
- (S)-3-Hydroxyhexadecanoyl-CoA + Nicotinamide adenine dinucleotide + 0.24566 prot_P21177 -> 3-Oxohexadecanoyl-CoA + H+ + Nicotinamide adenine dinucleotide - reduced in the cytosol. 3-hydroxyacyl-CoA dehydrogenase (3-oxohexadecanoyl-CoA) (reversible) (EC 1.1.1.35, 1.1.1.211), encoded by fadB.
- 3-Oxotetradecanoyl-CoA + H+ + Nicotinamide adenine dinucleotide - reduced + 0.24566 prot_P21177 -> (S)-3-Hydroxytetradecanoyl-CoA + Nicotinamide adenine dinucleotide in the cytosol. 3-hydroxyacyl-CoA dehydrogenase (3-oxotetradecanoyl-CoA) (EC 1.1.1.35, 1.1.1.211), encoded by fadB.
- (S)-3-Hydroxytetradecanoyl-CoA + 0.00314328 prot_P77399 -> H2O + Trans-Tetradec-2-enoyl-CoA in the cytosol. 3-hydroxyacyl-CoA dehydratase (3-hydroxytetradecanoyl-CoA) (EC 4.2.1.17, 4.2.1.74), encoded by fadJ.
- H2O + Trans-Tetradec-2-enoyl-CoA + 0.00314328 prot_P77399 -> (S)-3-Hydroxytetradecanoyl-CoA in the cytosol. 3-hydroxyacyl-CoA dehydratase (3-hydroxytetradecanoyl-CoA) (reversible) (EC 4.2.1.17, 4.2.1.74), encoded by fadJ.
- (S)-3-Hydroxytetradecanoyl-CoA + 0.00324614 prot_P21177 -> H2O + Trans-Tetradec-2-enoyl-CoA in the cytosol. 3-hydroxyacyl-CoA dehydratase (3-hydroxytetradecanoyl-CoA) (EC 4.2.1.17, 4.2.1.74), encoded by fadB.
- H2O + Trans-Tetradec-2-enoyl-CoA + 0.00324614 prot_P21177 -> (S)-3-Hydroxytetradecanoyl-CoA in the cytosol. 3-hydroxyacyl-CoA dehydratase (3-hydroxytetradecanoyl-CoA) (reversible) (EC 4.2.1.17, 4.2.1.74), encoded by fadB.
- (S)-3-Hydroxytetradecanoyl-CoA + Nicotinamide adenine dinucleotide + 0.24566 prot_P21177 -> 3-Oxotetradecanoyl-CoA + H+ + Nicotinamide adenine dinucleotide - reduced in the cytosol. 3-hydroxyacyl-CoA dehydrogenase (3-oxotetradecanoyl-CoA) (reversible) (EC 1.1.1.35, 1.1.1.211), encoded by fadB.
- 3-Oxotetradecanoyl-CoA + H+ + Nicotinamide adenine dinucleotide - reduced + 0.237877 prot_P77399 -> (S)-3-Hydroxytetradecanoyl-CoA + Nicotinamide adenine dinucleotide in the cytosol. 3-hydroxyacyl-CoA dehydrogenase (3-oxotetradecanoyl-CoA) (EC 1.1.1.35, 1.1.1.211), encoded by fadJ.
- (S)-3-Hydroxytetradecanoyl-CoA + Nicotinamide adenine dinucleotide + 0.237877 prot_P77399 -> 3-Oxotetradecanoyl-CoA + H+ + Nicotinamide adenine dinucleotide - reduced in the cytosol. 3-hydroxyacyl-CoA dehydrogenase (3-oxotetradecanoyl-CoA) (reversible) (EC 1.1.1.35, 1.1.1.211), encoded by fadJ.
- 3-Oxododecanoyl-CoA + H+ + Nicotinamide adenine dinucleotide - reduced + 0.24566 prot_P21177 -> (S)-3-Hydroxydodecanoyl-CoA + Nicotinamide adenine dinucleotide in the cytosol. 3-hydroxyacyl-CoA dehydrogenase (3-oxododecanoyl-CoA) (EC 1.1.1.35, 1.1.1.211), encoded by fadB.
- (S)-3-Hydroxydodecanoyl-CoA + 0.00314328 prot_P77399 -> Trans-Dodec-2-enoyl-CoA + H2O in the cytosol. 3-hydroxyacyl-CoA dehydratase (3-hydroxydodecanoyl-CoA) (EC 4.2.1.17, 4.2.1.74), encoded by fadJ.
- Trans-Dodec-2-enoyl-CoA + H2O + 0.00314328 prot_P77399 -> (S)-3-Hydroxydodecanoyl-CoA in the cytosol. 3-hydroxyacyl-CoA dehydratase (3-hydroxydodecanoyl-CoA) (reversible) (EC 4.2.1.17, 4.2.1.74), encoded by fadJ.
- (S)-3-Hydroxydodecanoyl-CoA + 0.00324614 prot_P21177 -> Trans-Dodec-2-enoyl-CoA + H2O in the cytosol. 3-hydroxyacyl-CoA dehydratase (3-hydroxydodecanoyl-CoA) (EC 4.2.1.17, 4.2.1.74), encoded by fadB.
- Trans-Dodec-2-enoyl-CoA + H2O + 0.00324614 prot_P21177 -> (S)-3-Hydroxydodecanoyl-CoA in the cytosol. 3-hydroxyacyl-CoA dehydratase (3-hydroxydodecanoyl-CoA) (reversible) (EC 4.2.1.17, 4.2.1.74), encoded by fadB.
- (S)-3-Hydroxydodecanoyl-CoA + Nicotinamide adenine dinucleotide + 0.24566 prot_P21177 -> 3-Oxododecanoyl-CoA + H+ + Nicotinamide adenine dinucleotide - reduced in the cytosol. 3-hydroxyacyl-CoA dehydrogenase (3-oxododecanoyl-CoA) (reversible) (EC 1.1.1.35, 1.1.1.211), encoded by fadB.
- 3-Oxododecanoyl-CoA + H+ + Nicotinamide adenine dinucleotide - reduced + 0.237877 prot_P77399 -> (S)-3-Hydroxydodecanoyl-CoA + Nicotinamide adenine dinucleotide in the cytosol. 3-hydroxyacyl-CoA dehydrogenase (3-oxododecanoyl-CoA) (EC 1.1.1.35, 1.1.1.211), encoded by fadJ.
- (S)-3-Hydroxydodecanoyl-CoA + Nicotinamide adenine dinucleotide + 0.237877 prot_P77399 -> 3-Oxododecanoyl-CoA + H+ + Nicotinamide adenine dinucleotide - reduced in the cytosol. 3-hydroxyacyl-CoA dehydrogenase (3-oxododecanoyl-CoA) (reversible) (EC 1.1.1.35, 1.1.1.211), encoded by fadJ.
- 3-Oxodecanoyl-CoA + H+ + Nicotinamide adenine dinucleotide - reduced + 0.24566 prot_P21177 -> (S)-3-Hydroxydecanoyl-CoA + Nicotinamide adenine dinucleotide in the cytosol. 3-hydroxyacyl-CoA dehydrogenase (3-oxodecanoyl-CoA) (EC 1.1.1.35, 1.1.1.211), encoded by fadB.
- (S)-3-Hydroxydecanoyl-CoA + 0.00314328 prot_P77399 -> Trans-Dec-2-enoyl-CoA + H2O in the cytosol. 3-hydroxyacyl-CoA dehydratase (3-hydroxydecanoyl-CoA) (EC 4.2.1.17, 4.2.1.74), encoded by fadJ.
- Trans-Dec-2-enoyl-CoA + H2O + 0.00314328 prot_P77399 -> (S)-3-Hydroxydecanoyl-CoA in the cytosol. 3-hydroxyacyl-CoA dehydratase (3-hydroxydecanoyl-CoA) (reversible) (EC 4.2.1.17, 4.2.1.74), encoded by fadJ.
- (S)-3-Hydroxydecanoyl-CoA + 0.00324614 prot_P21177 -> Trans-Dec-2-enoyl-CoA + H2O in the cytosol. 3-hydroxyacyl-CoA dehydratase (3-hydroxydecanoyl-CoA) (EC 4.2.1.17, 4.2.1.74), encoded by fadB.
- Trans-Dec-2-enoyl-CoA + H2O + 0.00324614 prot_P21177 -> (S)-3-Hydroxydecanoyl-CoA in the cytosol. 3-hydroxyacyl-CoA dehydratase (3-hydroxydecanoyl-CoA) (reversible) (EC 4.2.1.17, 4.2.1.74), encoded by fadB.
- (S)-3-Hydroxydecanoyl-CoA + Nicotinamide adenine dinucleotide + 0.24566 prot_P21177 -> 3-Oxodecanoyl-CoA + H+ + Nicotinamide adenine dinucleotide - reduced in the cytosol. 3-hydroxyacyl-CoA dehydrogenase (3-oxodecanoyl-CoA) (reversible) (EC 1.1.1.35, 1.1.1.211), encoded by fadB.
- 3-Oxodecanoyl-CoA + H+ + Nicotinamide adenine dinucleotide - reduced + 0.237877 prot_P77399 -> (S)-3-Hydroxydecanoyl-CoA + Nicotinamide adenine dinucleotide in the cytosol. 3-hydroxyacyl-CoA dehydrogenase (3-oxodecanoyl-CoA) (EC 1.1.1.35, 1.1.1.211), encoded by fadJ.
- (S)-3-Hydroxydecanoyl-CoA + Nicotinamide adenine dinucleotide + 0.237877 prot_P77399 -> 3-Oxodecanoyl-CoA + H+ + Nicotinamide adenine dinucleotide - reduced in the cytosol. 3-hydroxyacyl-CoA dehydrogenase (3-oxodecanoyl-CoA) (reversible) (EC 1.1.1.35, 1.1.1.211), encoded by fadJ.
- 3-Oxooctanoyl-CoA + H+ + Nicotinamide adenine dinucleotide - reduced + 0.24566 prot_P21177 -> (S)-3-Hydroxyoctanoyl-CoA + Nicotinamide adenine dinucleotide in the cytosol. 3-hydroxyacyl-CoA dehydrogenase (3-oxooctanoyl-CoA) (EC 1.1.1.35, 1.1.1.211), encoded by fadB.
- (S)-3-Hydroxyoctanoyl-CoA + 0.00314328 prot_P77399 -> H2O + Trans-Oct-2-enoyl-CoA in the cytosol. 3-hydroxyacyl-CoA dehydratase (3-hydroxyoctanoyl-CoA) (EC 4.2.1.17, 4.2.1.74), encoded by fadJ.
- H2O + Trans-Oct-2-enoyl-CoA + 0.00314328 prot_P77399 -> (S)-3-Hydroxyoctanoyl-CoA in the cytosol. 3-hydroxyacyl-CoA dehydratase (3-hydroxyoctanoyl-CoA) (reversible) (EC 4.2.1.17, 4.2.1.74), encoded by fadJ.
- (S)-3-Hydroxyoctanoyl-CoA + 0.00324614 prot_P21177 -> H2O + Trans-Oct-2-enoyl-CoA in the cytosol. 3-hydroxyacyl-CoA dehydratase (3-hydroxyoctanoyl-CoA) (EC 4.2.1.17, 4.2.1.74), encoded by fadB.
- H2O + Trans-Oct-2-enoyl-CoA + 0.00324614 prot_P21177 -> (S)-3-Hydroxyoctanoyl-CoA in the cytosol. 3-hydroxyacyl-CoA dehydratase (3-hydroxyoctanoyl-CoA) (reversible) (EC 4.2.1.17, 4.2.1.74), encoded by fadB.
- (S)-3-Hydroxyoctanoyl-CoA + Nicotinamide adenine dinucleotide + 0.24566 prot_P21177 -> 3-Oxooctanoyl-CoA + H+ + Nicotinamide adenine dinucleotide - reduced in the cytosol. 3-hydroxyacyl-CoA dehydrogenase (3-oxooctanoyl-CoA) (reversible) (EC 1.1.1.35, 1.1.1.211), encoded by fadB.
- 3-Oxooctanoyl-CoA + H+ + Nicotinamide adenine dinucleotide - reduced + 0.237877 prot_P77399 -> (S)-3-Hydroxyoctanoyl-CoA + Nicotinamide adenine dinucleotide in the cytosol. 3-hydroxyacyl-CoA dehydrogenase (3-oxooctanoyl-CoA) (EC 1.1.1.35, 1.1.1.211), encoded by fadJ.
- (S)-3-Hydroxyoctanoyl-CoA + Nicotinamide adenine dinucleotide + 0.237877 prot_P77399 -> 3-Oxooctanoyl-CoA + H+ + Nicotinamide adenine dinucleotide - reduced in the cytosol. 3-hydroxyacyl-CoA dehydrogenase (3-oxooctanoyl-CoA) (reversible) (EC 1.1.1.35, 1.1.1.211), encoded by fadJ.
- 3-Oxohexanoyl-CoA + H+ + Nicotinamide adenine dinucleotide - reduced + 0.24566 prot_P21177 -> (S)-3-Hydroxyhexanoyl-CoA + Nicotinamide adenine dinucleotide in the cytosol. 3-hydroxyacyl-CoA dehydrogenase (3-oxohexanoyl-CoA) (EC 1.1.1.35, 1.1.1.211), encoded by fadB.
- (S)-3-Hydroxyhexanoyl-CoA + 0.00314328 prot_P77399 -> H2O + Trans-Hex-2-enoyl-CoA in the cytosol. 3-hydroxyacyl-CoA dehydratase (3-hydroxyhexanoyl-CoA) (EC 4.2.1.17, 4.2.1.74), encoded by fadJ.
- H2O + Trans-Hex-2-enoyl-CoA + 0.00314328 prot_P77399 -> (S)-3-Hydroxyhexanoyl-CoA in the cytosol. 3-hydroxyacyl-CoA dehydratase (3-hydroxyhexanoyl-CoA) (reversible) (EC 4.2.1.17, 4.2.1.74), encoded by fadJ.
- (S)-3-Hydroxyhexanoyl-CoA + 0.00324614 prot_P21177 -> H2O + Trans-Hex-2-enoyl-CoA in the cytosol. 3-hydroxyacyl-CoA dehydratase (3-hydroxyhexanoyl-CoA) (EC 4.2.1.17, 4.2.1.74), encoded by fadB.
- H2O + Trans-Hex-2-enoyl-CoA + 0.00324614 prot_P21177 -> (S)-3-Hydroxyhexanoyl-CoA in the cytosol. 3-hydroxyacyl-CoA dehydratase (3-hydroxyhexanoyl-CoA) (reversible) (EC 4.2.1.17, 4.2.1.74), encoded by fadB.
- (S)-3-Hydroxyhexanoyl-CoA + Nicotinamide adenine dinucleotide + 0.24566 prot_P21177 -> 3-Oxohexanoyl-CoA + H+ + Nicotinamide adenine dinucleotide - reduced in the cytosol. 3-hydroxyacyl-CoA dehydrogenase (3-oxohexanoyl-CoA) (reversible) (EC 1.1.1.35, 1.1.1.211), encoded by fadB.
- 3-Oxohexanoyl-CoA + H+ + Nicotinamide adenine dinucleotide - reduced + 0.237877 prot_P77399 -> (S)-3-Hydroxyhexanoyl-CoA + Nicotinamide adenine dinucleotide in the cytosol. 3-hydroxyacyl-CoA dehydrogenase (3-oxohexanoyl-CoA) (EC 1.1.1.35, 1.1.1.211), encoded by fadJ.
- (S)-3-Hydroxyhexanoyl-CoA + Nicotinamide adenine dinucleotide + 0.237877 prot_P77399 -> 3-Oxohexanoyl-CoA + H+ + Nicotinamide adenine dinucleotide - reduced in the cytosol. 3-hydroxyacyl-CoA dehydrogenase (3-oxohexanoyl-CoA) (reversible) (EC 1.1.1.35, 1.1.1.211), encoded by fadJ.
- 2-dehydro-3-deoxy-D-arabinonate + H2O + 3.09265 prot_P77596 -> D-Xylonate in the cytosol. D-xylonate dehydratase (reversible), encoded by yagF.
- D-Xylonate + 3.09265 prot_P77596 -> 2-dehydro-3-deoxy-D-arabinonate + H2O in the cytosol. D-xylonate dehydratase, encoded by yagF.
- 2-dehydro-3-deoxy-D-arabinonate + H2O + 3.12019 prot_P39358 -> D-Xylonate in the cytosol. D-xylonate dehydratase (reversible), encoded by yjhG.
- D-Xylonate + 3.12019 prot_P39358 -> 2-dehydro-3-deoxy-D-arabinonate + H2O in the cytosol. D-xylonate dehydratase, encoded by yjhG.
- H2O + Nicotinamide adenine dinucleotide phosphate + Succinic semialdehyde + 0.200153 prot_P76149 -> 2 H+ + Nicotinamide adenine dinucleotide phosphate - reduced + Succinate in the cytosol. Succinate-semialdehyde dehydrogenase (NADP) (EC 1.2.1.79, 1.2.1.16), encoded by sad.
- H2O + Nicotinamide adenine dinucleotide phosphate + Succinic semialdehyde + 0.208213 prot_P25526 -> 2 H+ + Nicotinamide adenine dinucleotide phosphate - reduced + Succinate in the cytosol. Succinate-semialdehyde dehydrogenase (NADP) (EC 1.2.1.79, 1.2.1.16), encoded by gabD.
- L-Alanine + 0.152147 prot_P29012 -> D-Alanine in the cytosol. Alanine racemase (EC 5.1.1.1), encoded by dadX.
- 2 D-Alanine + ATP + 0.350036 prot_P0A6J8 -> ADP + D-Alanyl-D-alanine + H+ + Phosphate in the cytosol. D-alanine-D-alanine ligase (reversible) (EC 6.3.2.4), encoded by ddlA.
- ADP + D-Alanyl-D-alanine + H+ + Phosphate + 0.350036 prot_P0A6J8 -> 2 D-Alanine + ATP in the cytosol. D-alanine-D-alanine ligase (reversible) (reversible) (EC 6.3.2.4), encoded by ddlA.
- 2 D-Alanine + ATP + 0.546801 prot_P07862 -> ADP + D-Alanyl-D-alanine + H+ + Phosphate in the cytosol. D-alanine-D-alanine ligase (reversible) (EC 6.3.2.4), encoded by ddlB.
- ADP + D-Alanyl-D-alanine + H+ + Phosphate + 0.292379 prot_P07862 -> 2 D-Alanine + ATP in the cytosol. D-alanine-D-alanine ligase (reversible) (reversible) (EC 6.3.2.4), encoded by ddlB.
- D-Alanine + 1.4166 prot_P29012 -> L-Alanine in the cytosol. Alanine racemase (reversible) (EC 5.1.1.1), encoded by dadX.
- L-Alanine + 0.201479 prot_P0A6B4 -> D-Alanine in the cytosol. Alanine racemase (EC 5.1.1.1), encoded by alr.
- D-Alanine + 1.88066 prot_P0A6B4 -> L-Alanine in the cytosol. Alanine racemase (reversible) (EC 5.1.1.1), encoded by alr.
- L-Alanine + Pyridoxal 5'-phosphate + 1.12389 prot_P75823 -> Pyridoxamine 5'-phosphate + Pyruvate in the cytosol. Alanine transaminase, encoded by ltaE.
- L-Alanine + Pyridoxal 5'-phosphate + 0.0196688 prot_P0A825 -> Pyridoxamine 5'-phosphate + Pyruvate in the cytosol. Alanine transaminase, encoded by glyA.
- D-Alanine + Pyridoxal 5'-phosphate + 0.0196688 prot_P0A825 -> Pyridoxamine 5'-phosphate + Pyruvate in the cytosol. D-alanine transaminase, encoded by glyA.
- D-Alanine + Pyridoxal 5'-phosphate + 1.12389 prot_P75823 -> Pyridoxamine 5'-phosphate + Pyruvate in the cytosol. D-alanine transaminase, encoded by ltaE.
- L-Homoserine + Nicotinamide adenine dinucleotide phosphate + 0.436606 prot_P00561 -> L-Aspartate 4-semialdehyde + H+ + Nicotinamide adenine dinucleotide phosphate - reduced in the cytosol. Homoserine dehydrogenase (NADPH) (EC 1.1.1.3), encoded by thrA.
- L-Aspartate 4-semialdehyde + H+ + Nicotinamide adenine dinucleotide phosphate - reduced + 0.435469 prot_P00562 -> L-Homoserine + Nicotinamide adenine dinucleotide phosphate in the cytosol. Homoserine dehydrogenase (NADPH) (reversible) (EC 1.1.1.3), encoded by metL.
- L-Homoserine + Nicotinamide adenine dinucleotide phosphate + 0.435469 prot_P00562 -> L-Aspartate 4-semialdehyde + H+ + Nicotinamide adenine dinucleotide phosphate - reduced in the cytosol. Homoserine dehydrogenase (NADPH) (EC 1.1.1.3), encoded by metL.
- L-Aspartate 4-semialdehyde + H+ + Nicotinamide adenine dinucleotide phosphate - reduced + 0.436606 prot_P00561 -> L-Homoserine + Nicotinamide adenine dinucleotide phosphate in the cytosol. Homoserine dehydrogenase (NADPH) (reversible) (EC 1.1.1.3), encoded by thrA.
- prot_pool -> prot_P00547 in the cytosol. usage_prot_P00547, no gene assigned.
- prot_pool -> prot_P00934 in the cytosol. usage_prot_P00934, no gene assigned.
- prot_pool -> prot_P30143 in the cytosol. usage_prot_P30143, no gene assigned.
- prot_pool -> prot_P0A870 in the cytosol. usage_prot_P0A870, no gene assigned.
- Glyceraldehyde 3-phosphate + Sedoheptulose 7-phosphate + 0.0516196 prot_P0A870 -> D-Erythrose 4-phosphate + D-Fructose 6-phosphate in the cytosol. Transaldolase (EC 2.2.1.2), encoded by talB.